1122979.3 (emmamglass/bacterialvaginosis_interactions): Purine metabolism
Organism: Prevotella amnii DSM 23384 = JCM 14753
65 reactions and 62 genes.
The model file names no subsystems; reactions are grouped by the subsystem or pathway that their identifiers have in BiGG, VMH, KEGG or MetaCyc, so a group may be only a fragment of its pathway.
Identifiers like bbt:BBta_6984 are KEGG genes, often of other species, which seem to stand in for this genome's matching genes.

reaction | equation | compartment | EC | gene rule | PMID
Sulfate Adenylyltransferase | APS + PPi => Sulfate + ATP | cytosol | 2.7.7.4 | bbt:BBta_6984 or rpe:RPE_1761 or swd:Swoo_1687 or fte:Fluta_3921 or aar:Acear_2132 or star:G3545_22785 or gxy:GLX_06220 or nde:NIDE0411 | -
Adenylylsulfate Kinase | ATP + APS <=> 3-phosphoadenylylsulfate + ADP + H+ | cytosol | 2.7.1.25 | bbt:BBta_6984 or rpe:RPE_1761 or aar:Acear_2132 or star:G3545_22785 or gxy:GLX_06220 or nde:NIDE0411 | -
5'-Nucleotidase | H2O + AMP => Adenosine + Phosphate | cytosol | 3.1.3.5 | pfus:ADJ77_00860 or pje:CRM71_02125 or dun:FDZ78_08885 or mfn:Ga0123462_0850 or mim:AKG07_17065 | -
ADENOSINE-KINASE-RXN | ATP + Adenosine => ADP + AMP + H+ | cytosol | 2.7.1.20, 2.7.1.74 | pmz:HMPREF0659_A6629 or pit:PIN17_0289 or pje:CRM71_09355 | -
Purine Nucleoside Phosphorylase | Phosphate + Adenosine <=> Adenine + Ribose 1-phosphate | cytosol | 2.4.2.1 | pmz:HMPREF0659_A5845 | -
ADENPRIBOSYLTRAN-RXN | Adenine + PRPP => PPi + AMP + H+ | cytosol | 2.4.2.7, 2.4.2.8 | pje:CRM71_02060 or pje:CRM71_08665 | -
Deoxyadenosine:orthophosphate ribosyltransferase | Adenine + deoxyribose-1-phosphate => Phosphate + Deoxyadenosine | cytosol | 2.4.2.1 | pmz:HMPREF0659_A5845 | -
ATP:deoxyadenosine 5'-phosphotransferase | ATP + Deoxyadenosine <=> ADP + H+ + dAMP | cytosol | 2.7.1.76 | pmz:HMPREF0659_A6629 or pit:PIN17_0289 or pje:CRM71_09355 | -
2'-Deoxyadenosine 5'-monophosphate phosphohydrolase | dAMP + H2O => Deoxyadenosine + Phosphate | cytosol | 3.1.3.5 | pfus:ADJ77_00860 or pje:CRM71_02125 or dun:FDZ78_08885 or mfn:Ga0123462_0850 or mim:AKG07_17065 | -
Atp:Damp Phosphotransferase | ATP + H+ + dAMP <=> ADP + dADP | cytosol | 2.7.4.11, 2.7.4.3 | pmz:HMPREF0659_A5382 | -
dATP:pyruvate 2-O-phosphotransferase | dADP + Phosphoenolpyruvate + H+ <=> dATP + Pyruvate | cytosol | 2.7.1.40 | mlp:MLM_2537 or pje:CRM71_12830 | -
GTP:pyruvate 2-O-phosphotransferase | GDP + Phosphoenolpyruvate + H+ <=> Pyruvate + GTP | cytosol | 2.7.1.40 | mlp:MLM_2537 or pje:CRM71_12830 | -
dATP:pyruvate O2-phosphotransferase | dGDP + Phosphoenolpyruvate + H+ <=> dGTP + Pyruvate | cytosol | 2.7.1.40 | mlp:MLM_2537 or pje:CRM71_12830 | -
dGTP triphosphohydrolase | H2O + dGTP <=> Triphosphate + Deoxyguanosine + H+ | cytosol | 3.1.5.1 | pje:CRM71_07340 | -
2'-Deoxyguanosine 5'-triphosphate diphosphohydrolase | H2O + dGTP => PPi + 2 H+ + dGMP | cytosol | 3.6.1.-, 3.6.1.19 | pit:PIN17_A0553 or bvu:BVU_2575 | -
2'-Deoxyguanosine 5'-monophosphate phosphohydrolase | dGMP + H2O => Deoxyguanosine + Phosphate | cytosol | 3.1.3.5 | pfus:ADJ77_00860 or pje:CRM71_02125 or dun:FDZ78_08885 or mfn:Ga0123462_0850 or mim:AKG07_17065 | -
Dgmp Phosphotransferase | ATP + H+ + dGMP <=> ADP + dGDP | cytosol | 2.7.4.12, 2.7.4.8 | pfus:ADJ77_05155 | -
2'-Deoxyguanosine 5'-diphosphate:oxidized-thioredoxin | GDP + trdrd <=> H2O + dGDP + trdox | cytosol | 1.17.4.1 | pmz:HMPREF0659_A5008 or pdn:HMPREF9137_0548 or pje:CRM71_08480 or pfus:ADJ77_10570 | -
2'-Deoxyadenosine 5'-diphosphate:oxidized-thioredoxin | ADP + trdrd <=> H2O + dADP + trdox | cytosol | 1.17.4.1 | pmz:HMPREF0659_A5008 or pdn:HMPREF9137_0548 or pje:CRM71_08480 or pfus:ADJ77_10570 | -
Inosine:Phosphate Alpha-D-Ribosyltransferase | HYXN + Ribose 1-phosphate => Phosphate + Inosine | cytosol | 2.4.2.1, 2.4.2.15 | pmz:HMPREF0659_A5845 | -
5'-AMP nucleotidase | IMP + H2O <=> Inosine + Phosphate | cytosol | 3.1.3.5, 3.1.3.99 | pfus:ADJ77_00860 or pje:CRM71_02125 or dun:FDZ78_08885 or mfn:Ga0123462_0850 or mim:AKG07_17065 | -
Xanthosine:Orthophosphate Ribosyltransferase | XAN + Ribose 1-phosphate => Phosphate + Xanthosine | cytosol | 2.4.2.-, 2.4.2.1 | pmz:HMPREF0659_A5845 | -
Purine Nucleoside Phosphorylase | Guanine + Ribose 1-phosphate => Phosphate + Guanosine | cytosol | 2.4.2.1, 2.4.2.15 | pmz:HMPREF0659_A5845 | -
5'-AMP nucleotidase | GMP + H2O <=> Guanosine + Phosphate | cytosol | 3.1.3.5 | pfus:ADJ77_00860 or pje:CRM71_02125 or dun:FDZ78_08885 or mfn:Ga0123462_0850 or mim:AKG07_17065 | -
5-carboxyamino-1-(5-phospho-D-ribosyl)imidazole carboxymutase | 5'-Phosphoribosyl-4-carboxy-5-aminoimidazole => 5-phosphoribosyl-5-carboxyaminoimidazole + H+ | cytosol | 5.4.99.18 | pit:PIN17_A0568 | -
3.6.4.9-RXN | H2O + ATP => ADP + Phosphate + H+ | cytosol | 3.6.1.15, 3.6.1.3, 3.6.1.5 | pmz:HMPREF0659_A5509 or cfm:BJL90_02685 or saf:SULAZ_1426 or smu:SMU_426 | -
Hypoxanthine Phosphoribosyltransferase | HYXN + PRPP => PPi + H+ + IMP | cytosol | 2.4.2.8 | pje:CRM71_02060 | -
ADENYLOSUCCINATE-SYNTHASE-RXN | GTP + L-Aspartate + IMP => Adenylosuccinate + Phosphate + GDP + 2 H+ | cytosol | 6.3.4.4 | pje:CRM71_03985 | -
6-N-(1,2-dicarboxyethyl)AMP AMP-lyase | Adenylosuccinate <=> AMP + Fumarate | cytosol | 4.3.2.2 | pdn:HMPREF9137_0243 | -
6-N-(1,2-Dicarboxyethyl)Amp Amp-Lyase | SAICAR <=> Fumarate + AICAR | cytosol | 4.3.2.2 | pdn:HMPREF9137_0243 | -
10-Formyltetrahydrofolate:5'-phosphoribosyl-5-amino-4- | AICAR + 10-Formyltetrahydrofolate <=> FAICAR + Tetrahydrofolate | cytosol | 2.1.2.3 | alq:C7Y71_005445 or pmz:HMPREF0659_A5388 | -
Phosphoribosylglycinamide Formyltransferase | 10-Formyltetrahydrofolate + GAR <=> H+ + Tetrahydrofolate + N-Formyl-GAR | cytosol | 2.1.2.2 | pje:CRM71_10280 | -
Phosphoribosylformylglycinamidine Synthase | L-Glutamine + N-Formyl-GAR + H2O + ATP => L-Glutamate + 5'-Phosphoribosylformylglycinamidine + ADP + Phosphate + H+ | cytosol | 6.3.5.3 | pdn:HMPREF9137_0839 | -
Phosphoribosylformylglycinamidine Cyclo-Ligase | ATP + 5'-Phosphoribosylformylglycinamidine <=> AIR + ADP + Phosphate + H+ | cytosol | 6.3.3.1 | pfus:ADJ77_08985 | -
IMP 1,2-hydrolase (decyclizing) | FAICAR => H2O + IMP | cytosol | 2.1.2.3, 3.5.4.10 | alq:C7Y71_005445 or pmz:HMPREF0659_A5388 | -
IMP dehydrogenase | H2O + NAD + IMP <=> NADH + H+ + XMP | cytosol | 1.1.1.205 | pit:PIN17_A0095 | -
Xanthosine 5'-Phosphate Phosphohydrolase | XMP + H2O => Xanthosine + Phosphate | cytosol | 3.1.3.5 | pfus:ADJ77_00860 or pje:CRM71_02125 or dun:FDZ78_08885 or mfn:Ga0123462_0850 or mim:AKG07_17065 | -
Gmp Synthetase | ATP + NH3 + XMP => PPi + AMP + 3 H+ + GMP | cytosol | 6.3.4.1, 6.3.5.2 | pje:CRM71_05040 | -
Guanylate Kinase | ATP + H+ + GMP <=> ADP + GDP | cytosol | 2.7.4.8 | pfus:ADJ77_05155 | -
GMP synthase | H2O + ATP + L-Glutamine + XMP => PPi + AMP + L-Glutamate + 3 H+ + GMP | cytosol | 6.3.5.2 | pje:CRM71_05040 | -
Diphosphate 5-Phospho-Alpha-D-Ribosyltransferase | Guanine + PRPP => PPi + H+ + GMP | cytosol | 2.4.2.22, 2.4.2.7, 2.4.2.8 | pje:CRM71_02060 or pit:PIN17_A1898 or pje:CRM71_08665 | -
Adenylate Cyclase, Nucleus | ATP => cAMP + PPi + H+ | cytosol | 4.6.1.1 | sesp:BN6_11700 or bof:FQV39_14950 or pfus:ADJ77_00060 or rhl:LPU83_pLPU83d0820 or aba:Acid345_2395 or marb:CJ263_19585 or ter:Tery_3412 | -
Guanylate Cyclase, Nucleus | GTP => cGMP + PPi + H+ | cytosol | 4.6.1.1, 4.6.1.2 | sesp:BN6_11700 or bof:FQV39_14950 or pfus:ADJ77_00060 or rhl:LPU83_pLPU83d0820 or aba:Acid345_2395 or marb:CJ263_19585 or ter:Tery_3412 | -
Gtp Diphosphokinase | ATP + GTP <=> Guanosine 5'-triphosphate,3'-diphosphate + AMP + 2 H+ | cytosol | 2.7.6.5 | pfus:ADJ77_09925 or pje:CRM71_06165 | -
Guanosine-5'-Triphosphate,3'-Diphosphate Pyrophosphatase | H2O + Guanosine 5'-triphosphate,3'-diphosphate => Phosphate + H+ + Guanosine 3',5'-bis(diphosphate) | cytosol | 3.6.1.11, 3.6.1.40 | tid:Thein_0147 | -
Guanosine-3',5'-bis(diphosphate) 3'-pyrophosphohydrolase | Guanosine 3',5'-bis(diphosphate) + H2O => PPi + GDP | cytosol | 3.1.7.2 | pfus:ADJ77_09925 or pje:CRM71_06165 or ral:Rumal_2551 | -
Adenylokinase | ATP + AMP + H+ <=> 2 ADP | cytosol | 2.7.4.3 | pmz:HMPREF0659_A5382 | -
Phosphoribosylaminoimidazole-Succinocarboxamide Synthetase | ATP + L-Aspartate + 5'-Phosphoribosyl-4-carboxy-5-aminoimidazole => SAICAR + ADP + Phosphate + 2 H+ | cytosol | 6.3.2.6 | pfus:ADJ77_08265 | -
1-(5'-Phosphoribosyl)-5-Amino-4-Imidazolecarboxamide:Pyrophosphate Phosphoribosyltransferase | 5-Amino-4-imidazolecarboxyamide + PRPP => AICAR + PPi + H+ | cytosol | 2.4.2.7 | pje:CRM71_08665 | -
Guanine Deaminase | H2O + H+ + Guanine => NH3 + XAN | cytosol | 3.5.4.3 | pdn:HMPREF9137_0216 | -
Xmp:Pyrophosphate Phosphoribosyltransferase | XAN + PRPP => PPi + H+ + XMP | cytosol | 2.4.2.22, 2.4.2.8 | pje:CRM71_02060 or pit:PIN17_A1898 | -
2'-Deoxyinosine-5'-triphosphate pyrophosphohydrolase | dITP + H2O => dIMP + PPi + 2 H+ | cytosol | 3.6.1.-, 3.6.1.19 | pit:PIN17_A0553 or bvu:BVU_2575 | -
XTP pyrophosphohydrolase | XTP + H2O => PPi + 2 H+ + XMP | cytosol | 3.6.1.-, 3.6.1.19, 3.6.1.66 | pit:PIN17_A0553 or bvu:BVU_2575 | -
GTP diphosphohydrolase (diphosphate-forming) | H2O + GTP => PPi + 2 H+ + GMP | cytosol | 3.6.1.19, 3.6.1.8 | pit:PIN17_A0553 or bvu:BVU_2575 | -
Inosine 5'-triphosphate pyrophosphohydrolase | H2O + ITP => PPi + 2 H+ + IMP | cytosol | 3.6.1.-, 3.6.1.19, 3.6.1.8 | pit:PIN17_A0553 or bvu:BVU_2575 | -
APS:ATP adenylyltransferase | ATP + APS => AppppA + Sulfate + H+ | cytosol | 2.7.7.53 | cgv:CGLAU_07080 | -
ADP:ATP adenylyltransferase | ATP + ADP => Phosphate + H+ + AppppA | cytosol | 2.7.7.53 | cgv:CGLAU_07080 | -
Glutamine Ribosylpyrophosphate 5-Phosphate Amidotransferase | H2O + L-Glutamine + PRPP => PPi + L-Glutamate + H+ + 5-Phosphoribosylamine | cytosol | 2.4.2.14 | pfus:ADJ77_02245 | -
Phosphoribosylglycinamide Synthetase | 5-Phosphoribosylamine + ATP + Glycine => ADP + Phosphate + H+ + GAR | cytosol | 6.3.4.13 | pmz:HMPREF0659_A6752 | -
2',3'-Cyclic GMP 3'-nucleotidohydrolase | 2',3'-Cyclic GMP + H2O <=> Gp + H+ | cytosol | 3.1.4.16 | pmz:HMPREF0659_A5589 | -
3'-nucleotidase (GMP) | H2O + Gp => Phosphate + Guanosine | cytosol | 3.1.3.6 | pmz:HMPREF0659_A5589 | -
2',3'-Cyclic AMP 3'-nucleotidohydrolase | 2',3'-Cyclic AMP + H2O <=> 3'-AMP + H+ | cytosol | 3.1.4.16 | pmz:HMPREF0659_A5589 | -
3'-Adenosine monophosphate phosphohydrolase | H2O + 3'-AMP => Phosphate + Adenosine | cytosol | 3.1.3.6 | pmz:HMPREF0659_A5589 | -
Deoxyguanosine:orthophosphate ribosyltransferase | Guanine + deoxyribose-1-phosphate => Phosphate + Deoxyguanosine | cytosol | 2.4.2.1, 2.4.2.4 | pmz:HMPREF0659_A5845 | -
Deoxyinosine:orthophosphate ribosyltransferase | HYXN + deoxyribose-1-phosphate => Deoxyinosine + Phosphate | cytosol | 2.4.2.1, 2.4.2.4 | pmz:HMPREF0659_A5845 | -

Genes: bbt:BBta_6984, rpe:RPE_1761, swd:Swoo_1687, fte:Fluta_3921, aar:Acear_2132, star:G3545_22785, gxy:GLX_06220, nde:NIDE0411, pfus:ADJ77_00860, pje:CRM71_02125, dun:FDZ78_08885, mfn:Ga0123462_0850, mim:AKG07_17065, pit:PIN17_A0568, mlp:MLM_2537, pje:CRM71_12830, pmz:HMPREF0659_A6629, pit:PIN17_0289, pje:CRM71_09355, pmz:HMPREF0659_A5008, pdn:HMPREF9137_0548, pje:CRM71_08480, pfus:ADJ77_10570, pdn:HMPREF9137_0839, alq:C7Y71_005445, pmz:HMPREF0659_A5388, pmz:HMPREF0659_A5509, cfm:BJL90_02685, saf:SULAZ_1426, smu:SMU_426, pje:CRM71_02060, pje:CRM71_08665, pit:PIN17_A1898, pfus:ADJ77_08985, pje:CRM71_07340, sesp:BN6_11700, bof:FQV39_14950, pfus:ADJ77_00060, rhl:LPU83_pLPU83d0820, aba:Acid345_2395, marb:CJ263_19585, ter:Tery_3412, pje:CRM71_10280, pfus:ADJ77_09925, pje:CRM71_06165, ral:Rumal_2551, pje:CRM71_03985, pmz:HMPREF0659_A5382, pfus:ADJ77_08265, pit:PIN17_A0095, pmz:HMPREF0659_A6752, pdn:HMPREF9137_0216, pje:CRM71_05040, pfus:ADJ77_05155, tid:Thein_0147, pit:PIN17_A0553, bvu:BVU_2575, cgv:CGLAU_07080, pfus:ADJ77_02245, pmz:HMPREF0659_A5589, pmz:HMPREF0659_A5845, pdn:HMPREF9137_0243